Methane metabolism in Mycobacterium tuberculosis H37Rv
Subsystem of 83332.12 (emmamglass/ProbioticsAndWomensHealth), a genome-scale metabolic model of Mycobacterium tuberculosis H37Rv. It holds 13 reactions and 24 genes.
The model file names no subsystems; reactions are grouped by the subsystem or pathway that their identifiers have in BiGG, VMH, KEGG or MetaCyc, so a group may be only a fragment of its pathway.
Identifiers like dgi:Desgi_3847 are KEGG genes, often of other species, which seem to stand in for this genome's matching genes.

1. Formate dehydrogenase (NADP+) (rxn33750_c), EC 1.17.1.10, 1.2.1.43
   NADP + Formate -> NADPH + CO2  (cytosol)
   Genes: dgi:Desgi_3847

2. 5,10-methylenetetrahydromethanopterin:glycine hydroxymethyltransferase (rxn15964_c), EC 2.1.2.-, 2.1.2.1
   H4MPT + L-Serine <-> H2O + Glycine + 5,10-Methylenetetrahydromethanopterin  (cytosol)
   Genes: mtu:Rv0070c or mte:CCDC5079_1009

3. 5,10-Methylenetetrahydromethanopterin:coenzyme-F420 oxidoreductase (rxn03085_c), EC 1.5.98.2, 1.5.99.11
   Reduced coenzyme F420 + 5,10-Methylenetetrahydromethanopterin <-> Coenzyme F420 + 5-Methyl-H4MPT + H+  (cytosol)
   Genes: kbs:EPA93_08325 or hru:Halru_2719 or mcht:MCHIJ_11280 or stri:C7M71_027195 or mjh:JH146_0139 or barc:AOA65_0782 or amyc:CU254_17055 or src:M271_09195 or mit:OCO_13230

4. RXN-2962 (rxn38970_c), EC 1.-.-.-, 1.1.1.284
   S-(Hydroxymethyl)glutathione + NAD <-> S-Formylglutathione + NADH + H+  (cytosol)
   Genes: bts:Btus_1061 or mtu:Rv0761c

5. 4-hydroxyphenylpyruvate:5-amino-6-(D-ribitylamino)uracil 4-hydroxybenzyltransferase (rxn16233_c), EC 2.5.1.77
   H2O + 2 S-Adenosyl-L-methionine + p-hydroxyphenylpyruvate + 4--1-D-Ribitylamino-5-aminouracil -> NH3 + 2 L-Methionine + 3 H+ + Oxalate + 2 5'-Deoxyadenosine + 7,8-didemethyl-8-hydroxy-5-deazariboflavin  (cytosol)
   Genes: mtu:Rv1173

6. (2S)-Lactyl-2-Diphospho-5'-Guanosine:7,8-Didemethyl-8-Hydroxy-5-Deazariboflavin Lactylphosphotransferase (rxn16235_c), EC 2.7.8.28
   7,8-didemethyl-8-hydroxy-5-deazariboflavin + lactyl-(2)-diphospho-(5')-guanosine -> 10-[(2S,3S,4R)-5-{[(1S)-1-carboxylatoethyl phosphonato]oxy}-2,3,4-trihydroxypentyl]-8-hydroxy- 2,4-dioxo-2H,3H,4H,10H-pyrimido[4,5-b]quinolin-3-ide + H+ + GMP  (cytosol)
   Genes: mtu:Rv3261

7. L-glutamate:coenzyme F420-0 ligase (GDP-forming) (rxn16236_c), EC 6.3.2.31
   10-[(2S,3S,4R)-5-{[(1S)-1-carboxylatoethyl phosphonato]oxy}-2,3,4-trihydroxypentyl]-8-hydroxy- 2,4-dioxo-2H,3H,4H,10H-pyrimido[4,5-b]quinolin-3-ide + L-Glutamate + GTP -> Coenzyme F420-1 + Phosphate + GDP + H+  (cytosol)
   Genes: mtu:Rv3262 or rrd:RradSPS_0882

8. L-glutamate:coenzyme F420-1 ligase (GDP-forming) (rxn16237_c), EC 6.3.2.34
   Coenzyme F420-1 + L-Glutamate + GTP -> Phosphate + GDP + H+ + Coenzyme F420  (cytosol)
   Genes: mtu:Rv3262 or rrd:RradSPS_0882

9. Coenzyme B:coenzyme M:methanophenazine oxidoreductase (rxn03126_c), EC 1.8.98.1
   CoM-S-S-CoB + Dihydromethanophenazine <-> HTP + Methanophenazine + CoM  (cytosol)
   Genes: arac:E0W69_001825

10. Fructose-Bisphosphate Aldolase, Putative (rxn31335_c), EC 4.1.2.13
   Glycerone-phosphate + Glyceraldehyde3-phosphate <-> D-fructose-1,6-bisphosphate  (cytosol)
   Genes: mtu:Rv0363c

11. Phosphofructokinase (rxn34257_c), EC 2.7.1.11
   ATP + D-fructose-6-phosphate <-> D-fructose-1,6-bisphosphate + ADP + H+  (cytosol)
   Genes: mtu:Rv3010c or mtu:Rv2029c

12. Fructose-1,6-Bisphosphatase, Putative / D-Fructose-1,6-Bisphosphate 1-Phosphohydrolase, Putative / Fbpase, Putative (rxn31218_c), EC 3.1.3.11
   H2O + D-fructose-1,6-bisphosphate <-> Phosphate + D-fructose-6-phosphate  (cytosol)
   Genes: mtu:Rv1099c

13. GTP:2-phospho-L-lactate guanylyltransferase (rxn16234_c), EC 2.7.7.68
   (2S)-2-(phosphonatooxy)propanoate + GTP <-> PPi + lactyl-(2)-diphospho-(5')-guanosine  (cytosol)
   Genes: mtb:TBMG_00986

Genes: kbs:EPA93_08325, hru:Halru_2719, mcht:MCHIJ_11280, stri:C7M71_027195, mjh:JH146_0139, barc:AOA65_0782, amyc:CU254_17055, src:M271_09195, mit:OCO_13230, mtu:Rv3262, rrd:RradSPS_0882, mtu:Rv3261, mtu:Rv3010c, mtu:Rv2029c, dgi:Desgi_3847, mtu:Rv0070c, mte:CCDC5079_1009, bts:Btus_1061, mtu:Rv0761c, mtu:Rv1099c, mtu:Rv1173, arac:E0W69_001825, mtu:Rv0363c, mtb:TBMG_00986